PEP-dependent transporter in an organism or community that the file does not name
Subsystem of SRR9220692.asm1 (Gibbons-Lab/2021_microbiome_course_data), a genome-scale metabolic model of an organism or community that the file does not name. It holds 3 reactions and 2 genes.
The model file names no subsystems; reactions are grouped by the subsystem or pathway that their identifiers have in BiGG, VMH, KEGG or MetaCyc, so a group may be only a fragment of its pathway.

1. FUCpts
   L-fuculose [extracellular space] + Phosphoenolpyruvate [cytosol] → L-Fuculose 1-phosphate [cytosol] + Pyruvate [cytosol]

2. GLCADpts
   Alpha D-glucose [extracellular space] + Phosphoenolpyruvate [cytosol] → Alpha-D-glucose 6 phosphate [cytosol] + Pyruvate [cytosol]
   Genes: k141_17_306

3. D-sorbitol transport via PEP:Pyr PTS (SBTpts)
   Phosphoenolpyruvate [cytosol] + D-Sorbitol [extracellular space] → Pyruvate [cytosol] + D-Sorbitol 6-phosphate [cytosol]
   Genes: k141_17_103

Genes: k141_17_306, k141_17_103